GCF_001421705 (apachecolab/GEM-Generation-Pipeline): Carbohydrate Metabolism
Organism: an organism or community that the file does not name
3 reactions and 3 genes.
The model file names no subsystems; reactions are grouped by the subsystem or pathway that their identifiers have in BiGG, VMH, KEGG or MetaCyc, so a group may be only a fragment of its pathway.

reaction | equation | compartment | EC | gene rule | PMID
N-acetyl-D-mannosamine kinase | N-Acetyl-D-mannosamine + ATP -> N-Acetyl-D-mannosamine 6-phosphate + ADP + H+ | cytosol | - | WP_055836591.1 | -
Hexokinase (D-fructose:ATP) | ATP + D-Fructose -> ADP + D-Fructose 6-phosphate + H+ | cytosol | - | WP_055840316.1 | -
Salicylate NADH oxygen oxidoreductase 1-hydroxylating | 2 H+ + Nicotinamide adenine dinucleotide - reduced + O2 + Salicylate -> Catechol + CO2 + H2O + Nicotinamide adenine dinucleotide | cytosol | - | WP_055836027.1 | -

Genes: WP_055836591.1, WP_055840316.1, WP_055836027.1